Path2Models BMID000000141276: Benzoxazinoid biosynthesis
Organism: Pyrococcus furiosus (strain ATCC 43587 / DSM 3638 / JCM 8422 / Vc1)
1 reaction and 1 gene.
The model assigns no subsystems; reactions are grouped by the KEGG pathway of their KEGG reaction, so a group may be only a fragment of its pathway. Arrows are two-way because the pipeline did not curate directions.

reaction | equation | compartment | EC | gene rule | PMID
MNXR5141_i: (1S,2R)-1-C-(indol-3-yl)glycerol 3-phosphate D-glyceraldehyde-3-phosphate-lyase | indole + D-glyceraldehyde 3-phosphate ⇌ (1S,2R)-1-C-(indol-3-yl)glycerol 3-phosphate(2-) | intracellular | 4.1.2.8, 4.2.1.20 | trpA [PF1705] | -